One subsystem of JX_bin_12_pep (JianfengLiu1/Biohydrogen_GEMs_iMeta), a genome-scale metabolic model of an organism or community that the file does not name: 4 reactions and 1 gene.
The model file names no subsystems; reactions are grouped by the subsystem or pathway that their identifiers have in BiGG, VMH, KEGG or MetaCyc, so a group may be only a fragment of its pathway.

reaction | equation | compartment | EC | gene rule | PMID
Cadmium  Cd2  transport out via proton antiport  cytosolexternal | Cadmium [cytosol] + H+ [periplasm] => Cadmium [extracellular space] + H+ [cytosol] | several | - | JX_bin_12_GM001242 | -
Cadmium  Cd2  transport out via proton antiport  periplasmexternal | Cadmium [periplasm] + H+ [periplasm] => Cadmium [extracellular space] + H+ [cytosol] | several | - | JX_bin_12_GM001242 | -
Zinc  Zn2  transport out via proton antiport  cytosolexternal | H+ [periplasm] + Zinc [cytosol] => H+ [cytosol] + Zinc [extracellular space] | several | - | JX_bin_12_GM001242 | -
Zinc  Zn2  transport out via proton antiport  periplasmexternal | H+ [periplasm] + Zinc [periplasm] => H+ [cytosol] + Zinc [extracellular space] | several | - | JX_bin_12_GM001242 | -

Subsystem: Heavy Metal Tolerance